BiGGr 562_46747: Exchange and demand reactions
Organism: Escherichia coli (genome 562.46747)
337 reactions.

Boundary reactions, extracellular space, both ways: hydrogenphosphate; carbon dioxide; iron(3+); hydron; manganese(2+); iron(2+); D-glucopyranose; zinc(2+); magnesium(2+); cob(I)alamin(1-); calcium(2+); nickel(2+); copper(2+); selenate; cobalt(2+); water; molybdate; sulfate; ammonium; potassium(1+); sodium(1+); chloride; dioxygen; tungstate; selenite(2-).

Boundary reactions, extracellular space, leaves the system: L-methionine; L-methionine (S)-S-oxide; N-acetyl-D-glucosamine; cellobiose; (R)-carnitine; hypoxanthine; L-isoleucine zwitterion; choline; (S)-lactate; L-leucine zwitterion; D-gluconate; nitrate; L-ornithinium(1+); L-glutamine; L-proline; glycerol; D-mannopyranose; adenine; gamma-aminobutyric acid; acetate; 2-oxoglutarate(2-); L-alanine; L-argininium(1+); L-aspartate(1-); pyruvate; succinate(2-); thymidine; D-ribofuranose; L-tyrosine; cytidine; 2'-deoxycytidine; fumarate(2-); D-glucitol; L-glutamate(1-); guanine; biotinate; 1,4-butanediammonium; spermidine(3+); thymine; xanthosine; 1-(5-hydroxy-2-oxo-2,3-dihydroimidazol-4-yl)urea; uracil; L-valine zwitterion; 7H-xanthine; 2'-deoxyguanosine; aldehydo-L-arabinose; beta-D-fructofuranose; alpha-D-galactose; D-xylopyranose; 2'-deoxyuridine; formate; glycine; dihydrogen; L-lysinium(1+); L-serine; thiamine(1+); L-tryptophan zwitterion; 2'-deoxyinosine; FMN; glutathione disulfide(2-); trimethylamine N-oxide; acetaldehyde; melibiose; sucrose; alpha,alpha-trehalose; palmitoleate; (R)-lactate; myristoleate; hydrogen sulfide; glutathionate(1-); meso-2,6-diaminopimelic acid dizwitterion; N-acetyl-beta-neuraminate; adenosine 5'-monophosphate(2-); dihydroxyacetone; alpha-L-fucose; D-Methionine; L-tartrate(2-); taurine; Maltopentaose; D-glyceraldehyde; D-glucopyranuronate; NMN(-); carbamimidic acid; beta-D-fructofuranose 6-phosphate(2-); L-rhamnopyranose; tetradecanoate; glycolate; D-glucopyranose 6-phosphate(2-); 2-dehydro-3-deoxy-D-gluconate; S-methyl-L-methionine; galactarate(2-); L-idonate; 3H-indole; trans-3-coumarate; acetoacetate; N-acetyl-D-mannosamine; aldehydo-D-galacturonate; adenosine; inosine; sn-glycerol 3-phosphate(2-); butyrate; lactose; octadecanoate; nicotinate; 2'-deoxyadenosine; D-serine; alpha-D-glucosamine 6-phosphate(1-); cadaverine(2+); oleate; cyanate; D-galactonate; glycine betaine; sulfite; L-ascorbic acid; beta-alanine; agmatinium(2+); myo-inositol hexakisphosphate(12-); hydrogenphosphite; hexanoate; L-lyxopyranose; N-Acetylmuramate; decanoate; aldehydo-D-allose; octanoate; 4-(trimethylammonio)butanoate; L-xylulose; GDP(3-); GTP(4-); trimethylammonium; D-fructofuranuronate; Maltotriose; cobinamide; Aerobactin; Coprogen; methane; cobamamide; propionate; nitric oxide; Flavin adenine dinucleotide oxidized; methanol; Fe(III)dicitrate; Fe(III)hydroxamate; Ferrichrome; Fe-enterobactin; Generic ferrioxamine-Fe-III; 3'-AMP(2-); guanosine 3'-monophosphate(2-); 3'-UMP(2-); D-glycerate; (enterobacterial common antigen)x4 core oligosaccharide lipid A.

Boundary reactions, extracellular space, leaves the system: (R)-malate(2-); mercury(2+); ferroheme b(2-); methanesulfonate; 2',3'-cyclic AMP(1-); 2',3'-cyclic GMP(1-); 2',3'-cyclic UMP(1-); sulfonatoacetate; butane-1-sulfonate; ethanesulfonate; tyraminium; IMP(2-); Fe(III)hydoxamate, unloaded; 2,3-diaminopropionate; cadmium(2+); enterobactin; Ferrichrome minus Fe(III); L-cysteinylglycine zwitterion; N,N'-diacetylchitobiose; guanosine 5'-monophosphate(2-); hydrogen peroxide; uridine 5'-monophosphate(2-); pyridoxaminium(1+); fructosyllysine(1+); Phosphoethanolamine KDO(2)-lipid (A); Hepta-acylated core oligosaccharide lipid A (E. coli); ethanolaminium(1+); hexadecanoate; D-glucarate(2-); D-alanine; D-mannitol; maltose; (R)-pantothenate; L-asparagine; citrate(3-); (S)-malate(2-); nitrite; 2-ammonio-2-deoxy-D-glucopyranose; myo-inositol; L-phenylalanine zwitterion; L-threonine zwitterion; uridine; dodecanoate; D-ribofuranose 5-phosphate(2-); glycerol 2-phosphate(2-); Hepta-acylated KDO(2)-lipid (A); cytidine 5'-monophosphate(2-); Maltohexaose; cytosine; ethanol; glycerophosphatidylethanolamine; phenylacetaldehyde; L-histidine zwitterion; dimethyl sulfoxide; (S)-propane-1,2-diol; 3-phenylpropionate; N-acetyl-alpha-D-glucosamine 1-phosphate(2-); galactitol; 1-phosphonato-alpha-D-glucuronate(3-); O-phosphonato-L-threonine(2-); formaldehyde; pyridoxine; N-acetyl-alpha-D-galactosamine; sulfur dioxide; dimethyl sulfide; N-acetyl-alpha-D-galactosamine 1-phosphate(2-); hydrogen cyanide; O(4)-phosphonatotyrosine(2-); UDP-N-acetyl-alpha-D-glucosamine(2-); UDP-N-acetyl-alpha-D-galactosamine(2-); UDP-alpha-D-glucose(2-); UDP-alpha-D-galactose(2-); UDP-alpha-D-glucuronate(3-); 1,4-alpha-D-glucan; O-phosphonato-L-serine(2-); 5'-xanthylate(2-); 2'-deoxyadenosine 5'-monophosphate(2-); 2'-deoxyinosine 5'-phosphate(2-); isethionate; arsenite(3-); thiocyanate; Ferric 2,3-dihydroxybenzoylserine; Ferroxamine minus Fe(3); choline alfoscerate; sn-glycero-3-phosphoglycerol(1-); 1-(sn-glycero-3-O-phosphonato)-1D-myo-inositol; sn-glycero-3-phosphoserine(1-); 2-phenylethanaminium; 3,4-dihydroxyphenylacetaldehyde; L-cysteine zwitterion; guanosine; orotate; 2-(alpha-D-mannosyl)-D-glycerate; L-methionine (R)-S-oxide; 2'-deoxyguanosine 5'-monophosphate(2-); (4-hydroxyphenyl)acetaldehyde; 3-(3-hydroxyphenyl)propanoate; alpha-D-mannose 6-phosphate(2-); Thiosulfate; dinitrogen oxide; Maltotetraose; D-alanyl-D-alanine zwitterion; dTMP(2-); (R)-lipoic acid; pyridoxal; D-glucopyranose 1-phosphate(2-); L-prolinylglycine zwitterion; beta-D-galactose; dUMP(2-); (R)-propane-1,2-diol; superoxide; alpha-D-galactose 1-phosphate(2-); 2'-deoxycytosine 5'-monophosphate(2-); 2',3'-cyclic CMP(1-); 3'-CMP(2-); 7H-purine-2,6,8-triol; shikimate; Coprogen unloaded (no Fe(III)); silver(1+); D-cysteine zwitterion; O-acetyl-L-serine; copper(1+); aerobactinate(3-); dopaminium(1+); D-tartrate(2-); L-galactonate; L-homoserine; (S)-carnitine; L-alanine-D-glutamate-meso-2,6-diaminoheptanedioate-D-alanine; 5-dehydro-D-gluconate; L-alanine-D-glutamate-meso-2,6-diaminoheptanedioate; psicosyllysine(1+); N-Acetyl-D-glucosamine(anhydrous)N-Acetylmuramic acid; propanal; L-alanyl-D-glutamate(1-); S-methyl-5-thio-D-ribofuranose; L-alanyl-L-glutamate(1-); tetracycline zwitterion; minocycline zwitterion; hydroquinone O-beta-D-glucopyranoside; D-xylonate; (2R,4S)-2-methyltetrahydrofuran-2,3,3,4-tetrol; doxorubicin; 3-sulfopropanediol(1-); caesium(1+); Fusidic acid; methylphosphonate(1-); chloramphenicol; novobiocin; 2-deoxy-D-glucopyranose.

Boundary reactions, extracellular space, leaves the system: 6-sulfo-alpha-D-quinovose(1-); N-(4-aminobenzoyl)-L-glutamate; rifampicin; 1-O-methyl-Beta-D-glucuronate; (-)-quinic acid; 3-hydroxypropionate.

Boundary reactions, cytosol, leaves the system: S-adenosyl-4-methylthio-2-oxobutanoate; 5-deoxy-D-ribose; oxamate; ammonioacetaldehyde; p-cresol; (2R,4S)-2-methyltetrahydrofuran-2,3,3,4-tetrol.